Fatty acid synthesis in Prevotella aff ruminicola Tc2 24 TC2 24
Subsystem of EMBL GEMs Prevotella aff ruminicola Tc2 24 TC2 24, a genome-scale metabolic model of Prevotella aff ruminicola Tc2 24 TC2 24. It holds 4 reactions and 2 genes.
The model file names no subsystems; reactions are grouped by the subsystem or pathway that their identifiers have in BiGG, VMH, KEGG or MetaCyc, so a group may be only a fragment of its pathway.

- Decanoyl-ACP (n-C10:0ACP) + 3 H+ + Malonyl-[acyl-carrier protein] + 2 NADPH → Acyl carrier protein + CO2 + Dodecanoyl-ACP (n-C12:0ACP) + H2O + 2 NADP+ in the cytosol. Fatty acid biosynthesis (n-C12:0), no gene assigned.
- Acetyl-CoA + 23 H+ + 8 Malonyl-CoA + 16 NADPH → 8 CO2 + 9 CoA + 7 H2O + 16 NADP+ + Octadecanoate (n-C18:0) in the cytosol. B-ketoacyl synthetase (octadecanoate) (EC 2.3.1.41), encoded by WP_091900258.1 and WP_091914365.1.
- Acetyl-CoA + 22 H+ + 8 Malonyl-CoA + 15 NADPH → 8 CO2 + 9 CoA + 7 H2O + 15 NADP+ + Octadecenoate (n-C18:1) in the cytosol. B-ketoacyl synthetase (n-C18:1), encoded by WP_091900258.1 and WP_091914365.1.
- Acetyl-CoA + 19 H+ + 7 Malonyl-CoA + 13 NADPH → 7 CO2 + 8 CoA + 6 H2O + Hexadecenoate (n-C16:1) + 13 NADP+ in the cytosol. B-ketoacyl synthetase (n-C16:1), encoded by WP_091900258.1 and WP_091914365.1.

Genes: WP_091900258.1, WP_091914365.1